# Biosynthesis of nucleotide sugars - Borrelia nietonii
KEGG pathway bny01250
Organism: Borrelia nietonii (Prokaryotes > Bacteria > Spirochaetota > Borrelia)
The steps and any description are KEGG's general ones. This genome's genes are matched to them by orthology.
Class: Pathway map

UDP-Glc biosynthesis, Glc => UDP-Glc (module M00549, partly present):
Step 1: alpha-D-Glucose => alpha-D-Glucose 6-phosphate. Reaction R01786 or R02189. No gene is listed for this step.
Step 2: alpha-D-Glucose 6-phosphate => D-Glucose 1-phosphate. D-Glucose 1-phosphate <=> alpha-D-Glucose 6-phosphate (R00959, EC 5.4.2.2). Catalysed by phosphoglucomutase: bhYOR_000004, bhYOR_000866.
Step 3: D-Glucose 1-phosphate => UDP-glucose. UTP + D-Glucose 1-phosphate <=> Diphosphate + UDP-glucose (R00289, EC 2.7.7.9). Catalysed by UTP--glucose-1-phosphate uridylyltransferase: bhYOR_000201, bhYOR_000867.

GDP-Man biosynthesis, Fru-6P => GDP-Man (module M01000, partly present):
Step 1: D-Fructose 6-phosphate <=> D-Mannose 6-phosphate. D-Mannose 6-phosphate <=> D-Fructose 6-phosphate (R00772, EC 5.3.1.8). Catalysed by mannose-6-phosphate isomerase: manA (bhYOR_000398).
Step 2: D-Mannose 6-phosphate <=> D-Mannose 1-phosphate (R01818, EC 5.4.2.8). Catalysed by phosphomannomutase: bhYOR_000851.
Step 3: D-Mannose 1-phosphate => GDP-mannose. Reaction R00885. No gene is listed for this step.

Further reactions:
UDP-N-acetyl-alpha-D-glucosamine => UDP-N-acetyl-3-(1-carboxyvinyl)-D-glucosamine. Phosphoenolpyruvate + UDP-N-acetyl-alpha-D-glucosamine <=> UDP-N-acetyl-3-(1-carboxyvinyl)-D-glucosamine + Orthophosphate (R00660, EC 2.5.1.7). Catalysed by UDP-N-acetylglucosamine 1-carboxyvinyltransferase: murA (bhYOR_000474).
UDP-N-acetyl-3-(1-carboxyvinyl)-D-glucosamine => UDP-N-acetylmuramate. UDP-N-acetylmuramate + NAD+ <=> UDP-N-acetyl-3-(1-carboxyvinyl)-D-glucosamine + NADH + H+ (R03191, EC 1.3.1.98). Catalysed by UDP-N-acetylmuramate dehydrogenase: bhYOR_000597.
UDP-N-acetyl-3-(1-carboxyvinyl)-D-glucosamine => UDP-N-acetylmuramate. UDP-N-acetylmuramate + NADP+ <=> UDP-N-acetyl-3-(1-carboxyvinyl)-D-glucosamine + NADPH + H+ (R03192, EC 1.3.1.98). Catalysed by UDP-N-acetylmuramate dehydrogenase: bhYOR_000597.
UDP-glucuronate <=> UDP-D-galacturonate (R01385, EC 5.1.3.6). Catalysed by UDP-glucuronate 4-epimerase: bhYOR_000440.
alpha-D-Glucose 6-phosphate <=> D-Fructose 6-phosphate (R13199, EC 5.3.1.9). Catalysed by glucose-6-phosphate isomerase: bhYOR_000737.
